Pathway: Bacterial secretion system - Sphingomonas sp. CL5.1
KEGG pathway spcl03070
Organism: Sphingomonas sp. CL5.1 (Prokaryotes > Bacteria > Alphaproteobacteria > Sphingomonas)
Derived from the reference map by orthology, which does not show that the pathway is active here.
Class: Environmental Information Processing > Membrane transport

Gram-negative bacteria secrete a wide range of proteins whose functions include biogenesis of organelles, such as pilli and flagella, nutrient acquisition, virulence, and efflux of drugs and other toxins. Six distinct secretion systems have been shown to mediate protein export through the inner and outer membranes of Gram-negative bacteria. These pathways are highly conserved throughout the Gram-negative bacterial species. In Gram-positive bacteria, secreted proteins are commonly translocated across the single membrane by the Sec pathway or the two-arginine (Tat) pathway.

Genes
  F9288_09490: TolC family outer membrane protein [K12340]
  F9288_11690: TolC family outer membrane protein [K12340]
  F9288_18325: TolC family protein [K12340]
  F9288_07030: HlyD family type I secretion periplasmic adaptor subunit [K11003]
  F9288_07035: type I secretion system permease/ATPase [K11004]
  gspD (F9288_17810): (Genbank) type II secretion system secretin GspD [K02453]
  F9288_17815: PDZ domain-containing protein [K02452]
  gspF (F9288_17800): (Genbank) type II secretion system inner membrane protein GspF [K02455]
  gspG (F9288_17795): (Genbank) type II secretion system major pseudopilin GspG [K02456]
  F9288_17790: prepilin-type N-terminal cleavage/methylation domain-containing protein [K02457]
  gspI (F9288_17785): (Genbank) type II secretion system minor pseudopilin GspI [K02458]
  gspJ (F9288_17780): (Genbank) type II secretion system minor pseudopilin GspJ [K02459]
  gspK (F9288_17775): (Genbank) type II secretion system minor pseudopilin GspK [K02460]
  F9288_17770: general secretion pathway protein GspL [K02461]
  F9288_17765: type II secretion system protein M [K02462]
  tadA (F9288_17805): (Genbank) Flp pilus assembly complex ATPase component TadA [K02454; EC 7.4.2.8]
  secD (F9288_16245): (Genbank) protein translocase subunit SecD [K03072]
  secF (F9288_16250): (Genbank) protein translocase subunit SecF [K03074]
  secE (F9288_21165): (Genbank) preprotein translocase subunit SecE [K03073]
  secG (F9288_11625): (Genbank) preprotein translocase subunit SecG [K03075]
  secY (F9288_02365): (Genbank) preprotein translocase subunit SecY [K03076]
  yajC (F9288_16240): (Genbank) preprotein translocase subunit YajC [K03210]
  yidC (F9288_10270): (Genbank) membrane protein insertase YidC [K03217]
  secA (F9288_16140): (Genbank) preprotein translocase subunit SecA [K03070; EC 7.4.2.8]
  ftsY (F9288_15645): (Genbank) signal recognition particle-docking protein FtsY [K03110]
  secB (F9288_10230): (Genbank) protein-export chaperone SecB [K03071]
  ffh (F9288_15665): (Genbank) signal recognition particle protein [K03106; EC 3.6.5.4]
  F9288_17545: twin-arginine translocase TatA/TatE family subunit [K03116]
  tatB (F9288_17540): (Genbank) twin-arginine translocase subunit TatB [K03117]
  tatC (F9288_17535): (Genbank) twin-arginine translocase subunit TatC [K03118]
  F9288_21340: lytic transglycosylase domain-containing protein [K03194]
  F9288_21345: TrbC/VirB2 family protein [K03197]
  F9288_21350: type VI secretion protein [K03198]
  F9288_21360: type VI secretion protein [K03200]
  virB9 (F9288_21380): (Genbank) P-type conjugative transfer protein VirB9 [K03204]
  F9288_21370: type IV secretion system protein [K03201]
  F9288_21375: virB8 family protein [K03203]
  F9288_21385: conjugal transfer protein TrbI [K03195]
  F9288_21355: VirB4 family type IV secretion/conjugal transfer ATPase [K03199; EC 7.4.2.8]
  virB11 (F9288_21390): (Genbank) P-type DNA transfer ATPase VirB11 [K03196; EC 7.4.2.8]
  F9288_21395: type IV secretory system conjugative DNA transfer family protein [K03205; EC 7.4.2.8]
